Cardiolipin Biosynthesis CL(16:1(9Z)/16:0/14:0/16:0) (SMP0209535)

Organism: Homo sapiens
Category: Metabolic

Description:
Cardiolipin (CL) is an important component of the inner mitochondrial membrane where it constitutes about 20% of the total lipid composition. It is essential for the optimal function of numerous enzymes that are involved in mitochondrial energy metabolism (Wikipedia). Cardiolipin biosynthesis occurs mainly in the mitochondria, but there also exists an alternative synthesis route for CDP-diacylglycerol that takes place in the endoplasmic reticulum. This second route may supplement this pathway. All membrane-localized enzymes are coloured dark green in the image. First, dihydroxyacetone phosphate (or glycerone phosphate) from glycolysis is used by the cytosolic enzyme glycerol-3-phosphate dehydrogenase [NAD(+)] to synthesize sn-glycerol 3-phosphate. Second, the mitochondrial outer membrane enzyme glycerol-3-phosphate acyltransferase esterifies an acyl-group to the sn-1 position of sn-glycerol 3-phosphate to form 1-acyl-sn-glycerol 3-phosphate (lysophosphatidic acid or LPA). Third, the enzyme 1-acyl-sn-glycerol-3-phosphate acyltransferase converts LPA into phosphatidic acid (PA or 1,2-diacyl-sn-glycerol 3-phosphate) by esterifying an acyl-group to the sn-2 position of the glycerol backbone. PA is then transferred to the inner mitochondrial membrane to continue cardiolipin synthesis. Fourth, magnesium-dependent phosphatidate cytidylyltransferase catalyzes the conversion of PA into CDP-diacylglycerol. Fifth, CDP-diacylglycerol--glycerol-3-phosphate 3-phosphatidyltransferase synthesizes phosphatidylglycerophosphate (PGP). Sixth, phosphatidylglycerophosphatase and protein-tyrosine phosphatase dephosphorylates PGP to form phosphatidylglycerol (PG). Last, cardiolipin synthase catalyzes the synthesis of cardiolipin by transferring a phosphatidyl group from a second CDP-diacylglycerol to PG. It requires a divalent metal cation cofactor.

Reactions among these elements:
1. Cytidine triphosphate + PA(16:1(9Z)/16:0) => Pyrophosphate + CDP-DG(16:1(9Z)/16:0); catalyst: Phosphatidate cytidylyltransferase 2 (CDS2)
2. Dihydroxyacetone phosphate + NADH => Glycerol 3-phosphate + NAD; catalyst: Glycerol-3-phosphate dehydrogenase [NAD(+)], cytoplasmic (GPD1)
3. CDP-DG(16:1(9Z)/16:0) + Glycerol 3-phosphate => PGP(16:1(9Z)/16:0) + Cytidine monophosphate; catalyst: CDP-diacylglycerol--glycerol-3-phosphate 3-phosphatidyltransferase, mitochondrial (PGS1)

Proteins:
Glycerol-3-phosphate dehydrogenase [NAD(+)], cytoplasmic (GPD1, P21695); 1-Acyl-sn-glycerol-3-phosphate acyltransferase epsilon (AGPAT5, Q9NUQ2); Phosphatidate cytidylyltransferase 2 (CDS2, O95674); CDP-diacylglycerol--glycerol-3-phosphate 3-phosphatidyltransferase, mitochondrial (PGS1, Q32NB8); Phosphatidylglycerophosphatase and protein-tyrosine phosphatase 1 (PTPMT1, Q8WUK0); Cardiolipin synthase (CRLS1, Q9UJA2); Glycerol-3-phosphate acyltransferase

Genes in the diagram:
GPAM

Metabolites:
CDP-DG(14:0/16:0); CDP-DG(16:1(9Z)/16:0); CL(16:1(9Z)/16:0/14:0/16:0); Coenzyme A; Cytidine monophosphate; Cytidine triphosphate; Dihydroxyacetone phosphate; Glycerol 3-phosphate; Hydrogen Ion; LysoPA(16:1(9Z)/0:0); NAD; NADH; PA(16:1(9Z)/16:0); PG(16:0/16:0); PGP(16:1(9Z)/16:0); Phosphate; Pyrophosphate; Water

References:
PMID 16678169, PMID 21173190, PMID 22409430, PMID 16460752, PMID 24549054, PMID 7772607, PMID 14702039, PMID 17974005